Lipoic acid metabolism - Chlamydia trachomatis L2b/Ams4
KEGG pathway ctls00785
Organism: Chlamydia trachomatis L2b/Ams4 (Prokaryotes > Bacteria > Chlamydiota > Chlamydia)
Genes are placed on KEGG's reference pathway by orthology. The organism may not use every step.
Class: Metabolism > Metabolism of cofactors and vitamins

Pyruvate oxidation, pyruvate => acetyl-CoA (module M00307, complete in this genome):
1) Pyruvate + Thiamin diphosphate => 2-(alpha-Hydroxyethyl)thiamine diphosphate. Pyruvate + Thiamin diphosphate <=> 2-(alpha-Hydroxyethyl)thiamine diphosphate + CO2 (R00014, EC 1.2.4.1). Catalysed by pyruvate dehydrogenase E1 component subunit alpha: L2BAMS4_00251; pyruvate dehydrogenase E1 component subunit beta: L2BAMS4_00252.
2) 2-(alpha-Hydroxyethyl)thiamine diphosphate + Enzyme N6-(lipoyl)lysine <=> [Dihydrolipoyllysine-residue acetyltransferase] S-acetyldihydrolipoyllysine + Thiamin diphosphate (R03270, EC 1.2.4.1). Catalysed by pyruvate dehydrogenase E1 component subunit alpha: L2BAMS4_00251; pyruvate dehydrogenase E1 component subunit beta: L2BAMS4_00252.
3) [Dihydrolipoyllysine-residue acetyltransferase] S-acetyldihydrolipoyllysine => Acetyl-CoA + Enzyme N6-(dihydrolipoyl)lysine. Acetyl-CoA + Enzyme N6-(dihydrolipoyl)lysine <=> CoA + [Dihydrolipoyllysine-residue acetyltransferase] S-acetyldihydrolipoyllysine (R02569, EC 2.3.1.12). Catalysed by pyruvate dehydrogenase E2 component (dihydrolipoyllysine-residue acetyltransferase): L2BAMS4_00253.
  Alternative to steps 1-3: Pyruvate => Acetyl-CoA. Pyruvate + CoA + NAD+ <=> Acetyl-CoA + CO2 + NADH + H+ (R00209, EC 1.2.1.104). Catalysed by pyruvate dehydrogenase E1 component subunit alpha: L2BAMS4_00251; pyruvate dehydrogenase E1 component subunit beta: L2BAMS4_00252; dihydrolipoyl dehydrogenase: L2BAMS4_00585; pyruvate dehydrogenase E2 component (dihydrolipoyllysine-residue acetyltransferase): L2BAMS4_00253.
4) Enzyme N6-(dihydrolipoyl)lysine <=> Enzyme N6-(lipoyl)lysine. Enzyme N6-(dihydrolipoyl)lysine + NAD+ <=> Enzyme N6-(lipoyl)lysine + NADH + H+ (R07618, EC 1.8.1.4). Catalysed by dihydrolipoyl dehydrogenase: L2BAMS4_00585.

Lipoic acid biosynthesis, plants and bacteria, octanoyl-ACP => dihydrolipoyl-E2/H (module M00881, partly present):
1) Octanoyl-[acp] => [Lipoyl-carrier protein E2]-N6-octanoyl-L-lysine. Reaction R12427. No gene is listed for this step.
2) [Lipoyl-carrier protein E2]-N6-octanoyl-L-lysine => Enzyme N6-(dihydrolipoyl)lysine. [Lipoyl-carrier protein E2]-N6-octanoyl-L-lysine + [Fe-S] cluster scaffold protein carrying a [4Fe-4S]2+ cluster + 2 S-Adenosyl-L-methionine + 2 Reduced [2Fe-2S] ferredoxin + 8 H+ <=> Enzyme N6-(dihydrolipoyl)lysine + [Fe-S] cluster scaffold protein + 2 Hydrogen sulfide + 4 Fe2+ + 2 L-Methionine + 2 5'-Deoxyadenosine + 2 Oxidized [2Fe-2S] ferredoxin (R12423, EC 2.8.1.8). Catalysed by lipoyl synthase: L2BAMS4_00586.
3) From the substrate of step 1: Octanoyl-[acp] => [Glycine cleavage system H]-N6-octanoyl-L-lysine. Reaction R12428. No gene is listed for this step.
4) [Glycine cleavage system H]-N6-octanoyl-L-lysine => Dihydrolipoylprotein. [Glycine cleavage system H]-N6-octanoyl-L-lysine + [Fe-S] cluster scaffold protein carrying a [4Fe-4S]2+ cluster + 2 S-Adenosyl-L-methionine + 2 Reduced [2Fe-2S] ferredoxin + 8 H+ <=> Dihydrolipoylprotein + [Fe-S] cluster scaffold protein + 2 Hydrogen sulfide + 4 Fe2+ + 2 L-Methionine + 2 5'-Deoxyadenosine + 2 Oxidized [2Fe-2S] ferredoxin (R12424, EC 2.8.1.8). Catalysed by lipoyl synthase: L2BAMS4_00586.

Further reactions:
  Dihydrolipoylprotein <=> Lipoylprotein. Dihydrolipoylprotein + NAD+ <=> Lipoylprotein + NADH + H+ (R03815, EC 1.8.1.4). Catalysed by dihydrolipoyl dehydrogenase: L2BAMS4_00585.
  2-Oxoglutarate + Thiamin diphosphate => 3-Carboxy-1-hydroxypropyl-ThPP. 2-Oxoglutarate + Thiamin diphosphate <=> 3-Carboxy-1-hydroxypropyl-ThPP + CO2 (R00621, EC 1.2.4.2). Catalysed by 2-oxoglutarate dehydrogenase E1 component: L2BAMS4_00056.
  3-Carboxy-1-hydroxypropyl-ThPP + Enzyme N6-(lipoyl)lysine <=> [Dihydrolipoyllysine-residue succinyltransferase] S-succinyldihydrolipoyllysine + Thiamin diphosphate (R03316, EC 1.2.4.2). Catalysed by 2-oxoglutarate dehydrogenase E1 component: L2BAMS4_00056.
  Links Thiamin diphosphate + 3-Methyl-2-oxobutanoic acid and 2-Methyl-1-hydroxypropyl-ThPP. 3-Methyl-2-oxobutanoic acid + Thiamin diphosphate <=> 2-Methyl-1-hydroxypropyl-ThPP + CO2 (R07599, EC 1.2.4.4). Catalysed by 2-oxoisovalerate dehydrogenase E1 component: L2BAMS4_00352.
  Links 2-Methyl-1-hydroxypropyl-ThPP + Enzyme N6-(lipoyl)lysine and Thiamin diphosphate + [Dihydrolipoyllysine-residue (2-methylpropanoyl)transferase] S-(2-methylpropanoyl)dihydrolipoyllysine. 2-Methyl-1-hydroxypropyl-ThPP + Enzyme N6-(lipoyl)lysine <=> [Dihydrolipoyllysine-residue (2-methylpropanoyl)transferase] S-(2-methylpropanoyl)dihydrolipoyllysine + Thiamin diphosphate (R07600, EC 1.2.4.4). Catalysed by 2-oxoisovalerate dehydrogenase E1 component: L2BAMS4_00352.
  Links Thiamin diphosphate + 4-Methyl-2-oxopentanoate and 3-Methyl-1-hydroxybutyl-ThPP. 4-Methyl-2-oxopentanoate + Thiamin diphosphate <=> 3-Methyl-1-hydroxybutyl-ThPP + CO2 (R07601, EC 1.2.4.4). Catalysed by 2-oxoisovalerate dehydrogenase E1 component: L2BAMS4_00352.
  Links 3-Methyl-1-hydroxybutyl-ThPP + Enzyme N6-(lipoyl)lysine and Thiamin diphosphate + [Dihydrolipoyllysine-residue (2-methylpropanoyl)transferase] S-(3-methylbutanoyl)dihydrolipoyllysine. 3-Methyl-1-hydroxybutyl-ThPP + Enzyme N6-(lipoyl)lysine <=> [Dihydrolipoyllysine-residue (2-methylpropanoyl)transferase] S-(3-methylbutanoyl)dihydrolipoyllysine + Thiamin diphosphate (R07602, EC 1.2.4.4). Catalysed by 2-oxoisovalerate dehydrogenase E1 component: L2BAMS4_00352.
  Links Thiamin diphosphate + (S)-3-Methyl-2-oxopentanoic acid and 2-Methyl-1-hydroxybutyl-ThPP. (S)-3-Methyl-2-oxopentanoic acid + Thiamin diphosphate <=> 2-Methyl-1-hydroxybutyl-ThPP + CO2 (R07603, EC 1.2.4.4). Catalysed by 2-oxoisovalerate dehydrogenase E1 component: L2BAMS4_00352.
  Links 2-Methyl-1-hydroxybutyl-ThPP + Enzyme N6-(lipoyl)lysine and Thiamin diphosphate + [Dihydrolipoyllysine-residue (2-methylpropanoyl)transferase] S-(2-methylbutanoyl)dihydrolipoyllysine. 2-Methyl-1-hydroxybutyl-ThPP + Enzyme N6-(lipoyl)lysine <=> [Dihydrolipoyllysine-residue (2-methylpropanoyl)transferase] S-(2-methylbutanoyl)dihydrolipoyllysine + Thiamin diphosphate (R07604, EC 1.2.4.4). Catalysed by 2-oxoisovalerate dehydrogenase E1 component: L2BAMS4_00352.
  [Dihydrolipoyllysine-residue succinyltransferase] S-glutaryldihydrolipoyllysine => Enzyme N6-(dihydrolipoyl)lysine + Glutaryl-CoA. Glutaryl-CoA + Enzyme N6-(dihydrolipoyl)lysine <=> CoA + [Dihydrolipoyllysine-residue succinyltransferase] S-glutaryldihydrolipoyllysine (R02571, EC 2.3.1.61). Catalysed by 2-oxoglutarate dehydrogenase E2 component (dihydrolipoamide succinyltransferase): L2BAMS4_00057, L2BAMS4_00415.
  [Dihydrolipoyllysine-residue succinyltransferase] S-succinyldihydrolipoyllysine => Succinyl-CoA + Enzyme N6-(dihydrolipoyl)lysine. Succinyl-CoA + Enzyme N6-(dihydrolipoyl)lysine <=> CoA + [Dihydrolipoyllysine-residue succinyltransferase] S-succinyldihydrolipoyllysine (R02570, EC 2.3.1.61). Catalysed by 2-oxoglutarate dehydrogenase E2 component (dihydrolipoamide succinyltransferase): L2BAMS4_00057, L2BAMS4_00415.
  (R)-Lipoate => Lipoyl-AMP. ATP + (R)-Lipoate <=> Diphosphate + Lipoyl-AMP (R07770, EC 6.3.1.20). Catalysed by lipoate---protein ligase: L2BAMS4_00291, L2BAMS4_00525.
  Octanoic acid => [Lipoyl-carrier protein E2]-N6-octanoyl-L-lysine. ATP + Octanoic acid + Lipoyl-carrier protein E2 <=> [Lipoyl-carrier protein E2]-N6-octanoyl-L-lysine + AMP + Diphosphate (R12429, EC 6.3.1.20). Catalysed by lipoate---protein ligase: L2BAMS4_00291, L2BAMS4_00525.
  (R)-Lipoate => Lipoylprotein. ATP + (R)-Lipoate + Glycine cleavage system H <=> Lipoylprotein + AMP + Diphosphate (R12433, EC 6.3.1.20). Catalysed by lipoate---protein ligase: L2BAMS4_00291, L2BAMS4_00525.
  Dihydrolipoate => Dihydrolipoyl-AMP. ATP + Dihydrolipoate <=> Dihydrolipoyl-AMP + Diphosphate (R12434). Catalysed by lipoate---protein ligase: L2BAMS4_00291, L2BAMS4_00525.
  (R)-Lipoate => Enzyme N6-(lipoyl)lysine. ATP + (R)-Lipoate + Lipoyl-carrier protein E2 <=> Enzyme N6-(lipoyl)lysine + AMP + Diphosphate (R12449, EC 6.3.1.20). Catalysed by lipoate---protein ligase: L2BAMS4_00291, L2BAMS4_00525.

Other genes on the map:
  L2BAMS4_00288: glycine cleavage system protein H [K02437]

Modules complete in this genome:
  Pyruvate oxidation, pyruvate => acetyl-CoA (M00307)
